Lactobacillus ruminis ATCC 25644 (Tjmoutinho/Lactobacillus): Peptidoglycan biosynthesis
Organism: Ligilactobacillus ruminis ATCC 25644
7 reactions and 5 genes.
The model file names no subsystems; reactions are grouped by the subsystem or pathway that their identifiers have in BiGG, VMH, KEGG or MetaCyc, so a group may be only a fragment of its pathway.

- ATP + L-Lysine + UDP-N-acetylmuramoyl-L-alanyl-D-glutamate <=> ADP + Phosphate + H+ + UDP-N-acetylmuramoyl-L-alanyl-D-glutamyl-L-lysine in the cytosol. UDP-N-acetylmuramoyl-L-alanyl-D-glutamate:L-lysine gamma-ligase (ADP-forming) (EC 6.3.2.7), encoded by 525362_._3_._peg_._1480.
- H2O + Bactoprenyl diphosphate => Phosphate + 2 H+ + Undecaprenylphosphate in the cytosol. Undecaprenyl-diphosphate phosphohydrolase (EC 3.6.1.27), encoded by 525362_._3_._peg_._1973.
- Undecaprenylphosphate + UDPMurAc(oyl-L-Ala-D-gamma-Glu-L-Lys-D-Ala-D-Ala) <=> UMP + MurAc(oyl-L-Ala-D-gamma-Glu-L-Lys-D-Ala-D-Ala)-diphospho- undecaprenol in the cytosol. UDPMurAc(oyl-L-Ala-D-gamma-Glu-L-Lys-D-Ala-D-Ala):undecaprenyl-phosphate phospho-N-acetylmuramoyl-pentapeptide-transferase (EC 2.7.8.13), encoded by 525362_._3_._peg_._1421.
- Undecaprenylphosphate + UDP-N-acetylmuramoyl-L-alanyl-D-glutamyl-6-carboxy-L-lysyl-D-alanyl- D-alanine <=> UMP + Undecaprenyl-diphospho-N-acetylmuramoyl-L-alanyl-D-glutamyl-meso-2-6-diaminopimeloyl-D-alanyl-D-alanine in the cytosol. UDP-N-acetylmuramoyl-L-alanyl-gamma-D-glutamyl-meso-2,6-diaminopimeloyl-D-alanyl-D-alanine:undecaprenyl-phosphate phospho-N-acetylmuramoyl-pentapeptide-transferase (EC 2.7.8.13), encoded by 525362_._3_._peg_._1421.
- UDP-N-acetylglucosamine + Undecaprenyl-diphospho-N-acetylmuramoyl-L-alanyl-D-glutamyl-meso-2-6-diaminopimeloyl-D-alanyl-D-alanine <=> UDP + Undecaprenyl-diphospho-N-acetylmuramoyl--N-acetylglucosamine-L-ala-D-glu-meso-2-6-diaminopimeloyl-D-ala-D-ala in the cytosol. UDP-N-acetyl-D-glucosamine:undecaprenyl-diphospho-N-acetylmuramoyl-L-alanyl-gamma-D-glutamyl-meso-2,6-diaminopimeloyl-D-alanyl-D-alanine 4-beta-N-acetylglucosaminlytransferase (EC 2.4.1.227), encoded by 525362_._3_._peg_._1423.
- UDP-N-acetylglucosamine + MurAc(oyl-L-Ala-D-gamma-Glu-L-Lys-D-Ala-D-Ala)-diphospho- undecaprenol <=> UDP + Undecaprenyl-diphospho-N-acetylmuramoyl-(N-acetylglucosamine)-L-alanyl-gamma-D-glutamyl-L-lysyl-D-alanyl-D-alanine in the cytosol. UDP-N-acetyl-D-glucosamine:N-acetyl-alpha-D-muramyl(oyl-L-Ala-gamma-D-Glu-L-Lys-D-Ala-D-Ala)-diphosphoundecaprenol 4-beta-N-acetylglucosaminlytransferase (EC 2.4.1.227), encoded by 525362_._3_._peg_._1423.
- ATP + NH3 + Undecaprenyl-diphospho-N-acetylmuramoyl-(N-acetylglucosamine)-L-alanyl-gamma-D-glutamyl-L-lysyl-D-alanyl-D-alanine => ADP + Phosphate + H+ + Undecaprenyl-diphospho-N-acetylmuramoyl-(N-acetylglucosamine)-L-alanyl-D-isoglutaminyl-L-lysyl-D-alanyl-D-alanine in the cytosol. Undecaprenyl-diphospho-N-acetylmuramoyl-(N-acetylglucosamine)-L-alanyl-gamma-D-glutamyl-L-lysyl-D-alanyl-D-alanine:ammonia ligase (ADP-forming) (EC 6.3.5.-), encoded by 525362_._3_._peg_._1489.

Genes: 525362_._3_._peg_._1423, 525362_._3_._peg_._1421, 525362_._3_._peg_._1480, 525362_._3_._peg_._1489, 525362_._3_._peg_._1973